A KEGG organism pathway
Organism: Chryseobacterium sp. PMSZPI (Prokaryotes > Bacteria > Bacteroidota > Chryseobacterium)
The steps and any description are KEGG's general ones. This genome's genes are matched to them by orthology.
Only part of this genome's gene assignments is listed here.

Reactions
L-Leucine <=> 4-Methyl-2-oxopentanoate. L-Leucine + 2-Oxoglutarate <=> 4-Methyl-2-oxopentanoate + L-Glutamate (R01090, EC 2.6.1.42). Catalysed by branched-chain amino acid aminotransferase: ACL0VS_18265.
Enzyme N6-(dihydrolipoyl)lysine => Enzyme N6-(lipoyl)lysine. Enzyme N6-(dihydrolipoyl)lysine + NAD+ <=> Enzyme N6-(lipoyl)lysine + NADH + H+ (R07618, EC 1.8.1.4). Catalysed by dihydrolipoyl dehydrogenase: lpdA (ACL0VS_00590), lpdA (ACL0VS_02130), lpdA (ACL0VS_17030).
3-Methylcrotonyl-CoA => 3-Methylglutaconyl-CoA. ATP + 3-Methylcrotonyl-CoA + HCO3- <=> ADP + Orthophosphate + 3-Methylglutaconyl-CoA (R04138, EC 6.4.1.4). Catalysed by 3-methylcrotonyl-CoA carboxylase beta subunit: ACL0VS_12585.
L-Valine <=> 3-Methyl-2-oxobutanoic acid. L-Valine + 2-Oxoglutarate <=> 3-Methyl-2-oxobutanoic acid + L-Glutamate (R01214, EC 2.6.1.42). Catalysed by branched-chain amino acid aminotransferase: ACL0VS_18265.
L-Isoleucine <=> (S)-3-Methyl-2-oxopentanoic acid. L-Isoleucine + 2-Oxoglutarate <=> (S)-3-Methyl-2-oxopentanoic acid + L-Glutamate (R02199, EC 2.6.1.42). Catalysed by branched-chain amino acid aminotransferase: ACL0VS_18265.

This pathway is Valine, leucine and isoleucine degradation - Chryseobacterium sp. PMSZPI.
KEGG pathway chrr00280
Class: Metabolism > Amino acid metabolism
